Pathway: Carbapenem biosynthesis - Lactococcus lactis subsp. cremoris UC509.9
KEGG pathway lli00332
Organism: Lactococcus lactis subsp. cremoris UC509.9 (Prokaryotes > Bacteria > Bacilli > Lactococcus)
The steps and any description are KEGG's general ones. This genome's genes are matched to them by orthology.
Class: Metabolism > Biosynthesis of other secondary metabolites

Reactions
L-Glutamate => L-Glutamyl 5-phosphate. ATP + L-Glutamate <=> ADP + L-Glutamyl 5-phosphate (R00239, EC 2.7.2.11). Catalysed by glutamate 5-kinase: proB (uc509_1554).
L-Glutamyl 5-phosphate => L-Glutamate 5-semialdehyde. L-Glutamate 5-semialdehyde + Orthophosphate + NADP+ <=> L-Glutamyl 5-phosphate + NADPH + H+ (R03313, EC 1.2.1.41). Catalysed by glutamate-5-semialdehyde dehydrogenase: proA (uc509_1553).
